GCA_000742135.1 (dienerlab/2026_strain_course): ubiquinol-8 biosynthesis (prokaryotic)
Organism: an organism or community that the file does not name
15 reactions and 8 genes.

- S-Adenosyl-L-methionine + 2-Hexaprenyl-6-methoxy-1,4-benzoquinone → H+ + S-Adenosyl-homocysteine + 2-Hexaprenyl-3-methyl-6-methoxy-1,4-benzoquinone in the cytosol. rxn03391 (EC 2.1.1.201), encoded by KN046818_1_4811.
- S-Adenosyl-L-methionine + 2-Octaprenyl-6-hydroxyphenol ⇌ H+ + S-Adenosyl-homocysteine + 2-Octaprenyl-6-methoxyphenol in the cytosol. S-adenosyl-L-methionine:3-(all-trans-octaprenyl)benzene-1,2-diol 2-O-methyltransferase (EC 2.1.1.222), encoded by KN046818_1_3958.
- S-Adenosyl-L-methionine + 3-Demethylubiquinone-9 ⇌ S-Adenosyl-homocysteine + Ubiquinone-9 in the cytosol. S-adenosyl-L-methionine:2-nonaprenyl-3-methyl-5-hydroxy-6-methoxy-1,4-benzoquinone 3-O-methyltransferase (EC 2.1.1.64), encoded by KN046818_1_3958.
- S-Adenosyl-L-methionine + 2-Octaprenyl-3-methyl-5-hydroxy-6-methoxy-1,4-benzoquinol ⇌ H+ + S-Adenosyl-homocysteine + Ubiquinol-8 in the cytosol. 5-demethylubiquinone-8 methyltransferase (EC 2.1.1.64), encoded by KN046818_1_3958.
- S-Adenosyl-L-methionine + 2-Octaprenyl-3-methyl-5-hydroxy-6-methoxy-1,4-benzoquinone ⇌ H+ + S-Adenosyl-homocysteine + Ubiquinone-8 in the cytosol. 3-demethylubiquinone-9 3-o-methyltransferase (EC 2.1.1.64), encoded by KN046818_1_3958.
- S-Adenosyl-L-methionine + 3-Polyprenylcatechol ⇌ H+ + S-Adenosyl-homocysteine + 2-Polyprenyl-6-methoxyphenol in the cytosol. S-adenosyl-L-methionine:3-polyprenylcatechol 1-O-methyltransferase (EC 2.1.1.222), encoded by KN046818_1_3958.
- S-Adenosyl-L-methionine + 2-Polyprenyl-3-methyl-5-hydroxy-6-methoxy-1,4-benzoquinone ⇌ H+ + S-Adenosyl-homocysteine + Q in the cytosol. R08781 (EC 2.1.1.64), encoded by KN046818_1_3958.
- S-Adenosyl-L-methionine + 2-Octaprenyl-6-methoxy-1,4-benzoquinone → H+ + S-Adenosyl-homocysteine + 2-Octaprenyl-3-methyl-6-methoxy-1,4-benzoquinone in the cytosol. rxn03397_c0 (EC 2.1.1.201), encoded by KN046818_1_4811.
- 4-Hydroxybenzoate + Farnesylfarnesylgeraniol → PPi + H+ + 3-Octaprenyl-4-hydroxybenzoate in the cytosol. all-trans-octaprenyl-diphosphate:4-hydroxybenzoate 3-octaprenyltransferase (EC 2.5.1.39), encoded by KN046818_1_314.
- H+ + 3-Octaprenyl-4-hydroxybenzoate → CO2 + 2-Octaprenylphenol in the cytosol. 3-octaprenyl-4-hydroxybenzoate carboxy-lyase (EC 4.1.1.98), encoded by KN046818_1_3481 or KN046818_1_4819.
- H+ + O2 + NADPH + 2-Octaprenylphenol → H2O + NADP + 2-Octaprenyl-6-hydroxyphenol in the cytosol. rxn03394 (EC 1.14.13.240), encoded by KN046818_1_1176 or KN046818_1_3208 or KN046818_1_3209.
- 4-Hydroxybenzoate + all-trans-Hexaprenyl diphosphate → PPi + H+ + 3-Hexaprenyl-4-hydroxybenzoate in the cytosol. rxn03894 (EC 2.5.1.39), encoded by KN046818_1_314.
- 4-Hydroxybenzoate + Solanesyl diphosphate → PPi + H+ + Nonaprenyl-4-hydroxybenzoate in the cytosol. solanesyl-diphosphate:4-hydroxybenzoate nonaprenyltransferase (EC 2.5.1.39), encoded by KN046818_1_314.
- S-Adenosyl-L-methionine + 2-Octaprenyl-6-methoxy-1,4-benzoquinol → H+ + S-Adenosyl-homocysteine + 2-Octaprenyl3-methyl-6-methoxy- 1,4-benzoquinol in the cytosol. 2-Octaprenyl-6-methoxy-benzoquinol methylase (EC 2.1.1.201), encoded by KN046818_1_4811.
- S-Adenosyl-L-methionine + 2-Polyprenyl-6-methoxy-1,4-benzoquinone → H+ + S-Adenosyl-homocysteine + 2-Polyprenyl-3-methyl-6-methoxy-1,4-benzoquinone in the cytosol. R08774 (EC 2.1.1.201), encoded by KN046818_1_4811.